Model Exported from COBRA Toolbox (turnbaughlab/2022_Elenta_metabolicReconstructions): Ubiquinone and other terpenoid-quinone biosynthesis
Organism: an organism or community that the file does not name
14 reactions and 10 genes.

reaction | equation | compartment | EC | gene rule | PMID
isochorismate synthase | chorismate <=> Isochorismate | cytoplasm | 5.4.4.2 | Eggerthella_lenta_ATCC25559.CDS.1208_CDS or Eggerthella_lenta_ATCC25559.CDS.1208 or Eggerthella_lenta_ATCC25559.CDS.1208_CDS or Eggerthella_lenta_ATCC25559.CDS.1208 or Eggerthella_lenta_ATCC25559.CDS.1208 or Eggerthella_lenta_ATCC25559.CDS.1208_CDS | -
2 succinyl 6 hydroxy 2 4 cyclohexadiene 1 carboxylate synthase | 2-Oxoglutarate + proton + Isochorismate <=> 2-Succinyl-6-hydroxy-2,4-cyclohexadiene-1-carboxylate + carbon dioxide + pyruvate | cytoplasm | - | - | -
O-succinylbenzoate-CoA synthase | 2-Succinyl-6-hydroxy-2,4-cyclohexadiene-1-carboxylate => Water + o-Succinylbenzoate | cytoplasm | 4.2.1.113 | - | -
o-succinylbenzoate-CoA ligase | ATP + Coenzyme A + o-Succinylbenzoate => AMP + Diphosphate + O-Succinylbenzoyl-CoA | cytoplasm | 6.2.1.26 | Eggerthella_lenta_ATCC25559.CDS.3289 or Eggerthella_lenta_ATCC25559.CDS.3289_CDS | -
1,4-dihydroxy-2-naphthoyl-CoA synthase | proton + O-Succinylbenzoyl-CoA => 1,4-Dihydroxy-2-naphthoyl-CoA + Water | cytoplasm | - | Eggerthella_lenta_ATCC25559.CDS.3290_CDS or Eggerthella_lenta_ATCC25559.CDS.3290 | -
1,4-dihydroxy-2-naphthoyl-CoA hydrolase | 1,4-Dihydroxy-2-naphthoyl-CoA + Water => Coenzyme A + 1,4-Dihydroxy-2-naphthoate + proton | cytoplasm | - | - | -
1,4-dihydroxy-2-naphthoate octaprenyltransferase | 1,4-Dihydroxy-2-naphthoate + all-trans-Octaprenyl diphosphate => 2-Demethylmenaquinone 8 + carbon dioxide + proton + Diphosphate | cytoplasm | - | - | -
S-adenosylmethione:2-demthylmenaquinone methyltransferase (menaquinone 8) | 2-Demethylmenaquinone 8 + S-Adenosyl-L-methionine <=> S-Adenosyl-L-homocysteine + proton + Menaquinone 8 | cytoplasm | - | - | -
S-adenosylmethione,2-demthylmenaquinone methyltransferase (menaquinone 7) | S-Adenosyl-L-homocysteine + Menaquinol 7 + Nicotinamide adenine dinucleotide phosphate => 2-Demethylmenaquinone 7 + S-Adenosyl-L-methionine + Nicotinamide adenine dinucleotide phosphate - reduced | cytoplasm | - | - | -
1,4-dihydroxy-2-naphthoate polyprenyltransferase | 2-Demethylmenaquinone 7 + carbon dioxide + Nicotinamide adenine dinucleotide - reduced + Diphosphate => 1,4-Dihydroxy-2-naphthoate + all-trans-Heptaprenyl diphosphate + Nicotinamide adenine dinucleotide | cytoplasm | - | - | -
1,4-dihydroxy-2-naphthoate octaprenyltransferase | 1,4-Dihydroxy-2-naphthoate + proton + all-trans-Octaprenyl diphosphate => 2-Demethylmenaquinol 8 + carbon dioxide + Diphosphate | cytoplasm | 2.5.1.74 | - | -
naphthoate synthase | O-Succinylbenzoyl-CoA => Coenzyme A + 1,4-Dihydroxy-2-naphthoate | cytoplasm | 4.1.3.36 | Eggerthella_lenta_ATCC25559.CDS.3290 or Eggerthella_lenta_ATCC25559.CDS.3290_CDS | -
2-succinyl-5-enolpyruvyl-6-hydroxy-3-cyclohexene-1-carboxylic-acid synthase | 2-Oxoglutarate + proton + Isochorismate => 2-Succinyl-5-enolpyruvyl-6-hydroxy-3-cyclohexene-1-carboxylate + carbon dioxide | cytoplasm | - | Eggerthella_lenta_ATCC25559.CDS.1207 or Eggerthella_lenta_ATCC25559.CDS.1207_CDS | -
2-succinyl-6-hydroxy-2,4-cyclohexadiene-1-carboxylate synthase | 2-Succinyl-5-enolpyruvyl-6-hydroxy-3-cyclohexene-1-carboxylate => 2-Succinyl-6-hydroxy-2,4-cyclohexadiene-1-carboxylate + pyruvate | cytoplasm | 4.2.99.20 | Eggerthella_lenta_ATCC25559.CDS.1206_CDS or Eggerthella_lenta_ATCC25559.CDS.1206 | -

Genes: Eggerthella_lenta_ATCC25559.CDS.3290_CDS, Eggerthella_lenta_ATCC25559.CDS.3290, Eggerthella_lenta_ATCC25559.CDS.1208_CDS, Eggerthella_lenta_ATCC25559.CDS.1208, Eggerthella_lenta_ATCC25559.CDS.1207, Eggerthella_lenta_ATCC25559.CDS.1207_CDS, Eggerthella_lenta_ATCC25559.CDS.1206_CDS, Eggerthella_lenta_ATCC25559.CDS.1206, Eggerthella_lenta_ATCC25559.CDS.3289, Eggerthella_lenta_ATCC25559.CDS.3289_CDS